The Consensus Genome-Scale Metabolic Model of Yeast (SystemsBioinformatics/pub-data): Carbon metabolism
Organism: Saccharomyces cerevisiae S288C
102 reactions and 107 genes.

- acetate + ATP + CoA => acetyl-CoA + AMP + diphosphate in the mitochondrion. acetyl-CoA synthetase (EC 6.2.1.1), encoded by ACS1.
- 2 acetyl-CoA <=> acetoacetyl-CoA + CoA in the mitochondrion. acetyl-CoA C-acetyltransferase (EC 2.3.1.9), encoded by ERG10.
- acetyl-CoA + H2O + oxaloacetate => citrate + CoA + H+ in the mitochondrion. citrate synthase (EC 2.3.3.1), encoded by CIT1 or CIT3.
- citrate <=> cis-aconitate + H2O in the mitochondrion. citrate to cis-aconitate(3-) (EC 4.2.1.3), encoded by ACO1.
- cis-aconitate + H2O <=> isocitrate in the mitochondrion. cis-aconitate(3-) to isocitrate (EC 4.2.1.3), encoded by ACO1.
- isocitrate + NAD => 2-oxoglutarate + CO2 + NADH in the mitochondrion. isocitrate dehydrogenase (NAD+) (EC 1.1.1.41), encoded by IDH1 and IDH2.
- 2-oxoglutarate + L-alanine <=> L-glutamate + pyruvate in the mitochondrion. L-alanine transaminase (EC 2.6.1.2), encoded by ALT1.
- L-glutamate + oxaloacetate => 2-oxoglutarate + L-aspartate in the mitochondrion. aspartate transaminase (EC 2.6.1.1), encoded by AAT1.
- 2-oxoglutarate + erythro-4-hydroxy-L-glutamic acid => 4-hydroxy-2-oxoglutarate + L-glutamate in the mitochondrion. L-erythro-4-hydroxyglutamate:2-oxoglutarate aminotransferase (EC 2.6.1.1), encoded by AAT1.
- 2-oxoglutarate + H+ + lipoamide => CO2 + S(8)-succinyldihydrolipoamide in the mitochondrion. oxoglutarate dehydrogenase (lipoamide) (EC 1.2.4.2, 1.8.1.4, 2.3.1.61), encoded by KGD2 and LPD1 and KGD1.
- CoA + S(8)-succinyldihydrolipoamide => dihydrolipoamide + succinyl-CoA in the mitochondrion. oxoglutarate dehydrogenase (dihydrolipoamide S-succinyltransferase) (EC 1.2.4.2, 1.8.1.4, 2.3.1.61), encoded by KGD2 and LPD1 and KGD1.
- dihydrolipoamide + NAD => H+ + lipoamide + NADH in the mitochondrion. glycine-cleavage complex (lipoamide) (EC 1.2.4.2, 1.4.4.2, 1.8.1.4, 2.1.2.10, 2.3.1.61), encoded by (GCV3 and GCV1 and LPD1 and GCV2) or (KGD2 and LPD1 and KGD1).
- H+ + L-glycine + lipoamide => CO2 + S(8)-aminomethyldihydrolipoamide in the mitochondrion. glycine-cleavage complex (lipoamide) (EC 1.4.4.2, 1.8.1.4, 2.1.2.10), encoded by GCV3 and GCV1 and LPD1 and GCV2.
- S(8)-aminomethyldihydrolipoamide + THF => 5,10-methylenetetrahydrofolate + ammonium + dihydrolipoamide in the mitochondrion. glycine-cleavage system (lipoamide) (EC 1.4.4.2, 1.8.1.4, 2.1.2.10), encoded by GCV3 and GCV1 and LPD1 and GCV2.
- L-serine + THF <=> 5,10-methylenetetrahydrofolate + H2O + L-glycine in the mitochondrion. glycine hydroxymethyltransferase (EC 2.1.2.1), encoded by SHM1. NOTES: alternative MetaNetX ID MNXR124474 (PR #220)
- L-glycine + NAD + THF => 5,10-methylenetetrahydrofolate + ammonium + CO2 + NADH in the mitochondrion. glycine cleavage system (EC 1.4.4.2, 1.8.1.4, 2.1.2.10), encoded by GCV3 and GCV1 and LPD1 and GCV2.
- L-glycine + lipoylprotein => CO2 + S(8)-aminomethyldihydrolipoylprotein in the mitochondrion. glycine-cleavage complex (lipoylprotein) (EC 1.4.4.2, 1.8.1.4, 2.1.2.10), encoded by GCV3 and GCV1 and LPD1 and GCV2. NOTES: model.S(606,395) curated (PR #222)
- H+ + S(8)-aminomethyldihydrolipoylprotein + THF => 5,10-methylenetetrahydrofolate + ammonium + dihydrolipoylprotein in the mitochondrion. glycine-cleavage complex (lipoylprotein) (EC 1.4.4.2, 1.8.1.4, 2.1.2.10), encoded by GCV3 and GCV1 and LPD1 and GCV2. NOTES: MetaNetX ID curated (PR #220) | KEGG ID curated (PR #220) | model.S(606,396) curated (PR #222)
- dihydrolipoylprotein + NAD => H+ + lipoylprotein + NADH in the mitochondrion. glycine-cleavage complex (lipoylprotein) (EC 1.4.4.2, 1.8.1.4, 2.1.2.10), encoded by GCV3 and GCV1 and LPD1 and GCV2.
- ADP + phosphate + succinyl-CoA => ATP + CoA + succinate in the mitochondrion. succinate-CoA ligase (ADP-forming) (EC 6.2.1.5), encoded by LSC2 and LSC1.
- succinate + ubiquinone-6 <=> fumarate + ubiquinol-6 in the mitochondrion. succinate dehydrogenase (ubiquinone-6) (EC 1.3.5.1), encoded by (SDH4 and SDH9 and SDH3 and SDH2) or (SDH4 and SDH3 and SDH1 and SDH2) or (SHH4 and SDH9 and SDH3 and SDH2).
- fumarate + H2O <=> (S)-malate in the mitochondrion. fumarase (EC 4.2.1.2), encoded by FUM1.
- (S)-malate + NAD => H+ + NADH + oxaloacetate in the mitochondrion. malate dehydrogenase (EC 1.1.1.37), encoded by MDH1.
- H2O + oxaloacetate + propionyl-CoA => 2-methylcitrate + CoA + H+ in the mitochondrion. 2-methylcitrate synthase (EC 2.3.3.1), encoded by CIT3.
- (S)-malate + NAD => CO2 + NADH + pyruvate in the mitochondrion. malic enzyme (NAD) (EC 1.1.1.38), encoded by MAE1.
- CoA + NAD + pyruvate => acetyl-CoA + CO2 + NADH in the mitochondrion. pyruvate dehydrogenase (EC 1.2.4.1, 1.8.1.4, 2.3.1.12), encoded by PDB1 and PDA1 and LPD1 and PDX1 and LAT1.
- (S)-malate + NADP(+) => CO2 + NADPH + pyruvate in the mitochondrion. malic enzyme (NADP) (EC 1.1.1.38), encoded by MAE1.
- isocitrate + NADP(+) => 2-oxoglutarate + CO2 + NADPH in the mitochondrion. isocitrate dehydrogenase (EC 1.1.1.42), encoded by IDP1.
- acetate + ATP + CoA => acetyl-CoA + AMP + diphosphate in the nucleus. acetyl-CoA synthetase nuclear (EC 6.2.1.1), encoded by ACS2.
- 2-methylbutanal + H+ + NADH => 2-methylbutanol + NAD in the cytoplasm. aldehyde dehydrogenase (2-methylbutanol, NAD) (EC 1.1.1.-, 1.1.1.1, 1.1.1.284), encoded by ADH5 or SFA1 or ADH1.
- H+ + NADH + phenylacetaldehyde => 2-phenylethanol + NAD in the cytoplasm. aldehyde dehydrogenase (2-phenylethanol, NAD) (EC 1.1.1.-, 1.1.1.1, 1.1.1.284), encoded by ADH5 or SFA1 or ADH1.
- 3-methylbutanal + H+ + NADH => isoamylol + NAD in the cytoplasm. aldehyde dehydrogenase (isoamyl alcohol, NAD) (EC 1.1.1.-, 1.1.1.1, 1.1.1.284), encoded by ADH5 or SFA1 or ADH1. NOTES: MetaNetX ID curated (PR #220)
- H+ + isobutyraldehyde + NADH => isobutanol + NAD in the cytoplasm. aldehyde dehydrogenase (isobutyl alcohol, NAD) (EC 1.1.1.-, 1.1.1.1, 1.1.1.284), encoded by ADH5 or SFA1 or ADH1.
- H+ + indol-3-ylacetaldehyde + NADH => NAD + tryptophol in the cytoplasm. aldehyde dehydrogenase (tryptophol, NAD) (EC 1.1.1.-, 1.1.1.1, 1.1.1.284), encoded by ADH5 or SFA1 or ADH1.
- 2 hydrogen peroxide => 2 H2O + oxygen in the cytoplasm. catalase (EC 1.11.1.6), encoded by CTT1. NOTES: KEGG ID curated (PR #220)
- 2 hydrogen peroxide => 2 H2O + oxygen in the peroxisome. catalase (EC 1.11.1.6), encoded by CTA1.
- citrate <=> cis-aconitate + H2O in the cytoplasm. citrate to cis-aconitate(3-), cytoplasmic (EC 4.2.1.3), encoded by ACO1.
- cis-aconitate + H2O <=> isocitrate in the cytoplasm. cis-aconitate(3-) to isocitrate (EC 4.2.1.3), encoded by ACO1.
- isocitrate + NADP(+) <=> 2-oxoglutarate + CO2 + NADPH in the cytoplasm. isocitrate dehydrogenase (NADP) (EC 1.1.1.42), encoded by IDP2.
- 2-oxoglutarate + L-aspartate <=> L-glutamate + oxaloacetate in the cytoplasm. aspartate transaminase (EC 2.6.1.1), encoded by AAT2.
- 3-phospho-hydroxypyruvate + L-glutamate => 2-oxoglutarate + 3-phospho-serine in the cytoplasm. phosphoserine transaminase (EC 2.6.1.52), encoded by SER1.
- 2-oxoglutarate + erythro-4-hydroxy-L-glutamic acid => 4-hydroxy-2-oxoglutarate + L-glutamate in the cytoplasm. L-erythro-4-hydroxyglutamate:2-oxoglutarate aminotransferase (EC 2.6.1.1), encoded by AAT2.
- 3-phospho-serine + H2O => L-serine + phosphate in the cytoplasm. phosphoserine phosphatase (L-serine) (EC 3.1.3.3), encoded by SER2.
- L-serine + THF <=> 5,10-methylenetetrahydrofolate + H2O + L-glycine in the cytoplasm. glycine hydroxymethyltransferase (EC 2.1.2.1), encoded by SHM2. NOTES: alternative MetaNetX ID MNXR124474 (PR #220)
- 5,10-methylenetetrahydrofolate + H+ + NADPH => 5-methyltetrahydrofolate + NADP(+) in the cytoplasm. 5,10-methylenetetrahydrofolate reductase (NADPH) (EC 1.5.1.20), encoded by MET13 or MET12. NOTES: model.S(601,63) curated (PR #222)
- D-glucose 6-phosphate + NADP(+) => 6-O-phosphono-D-glucono-1,5-lactone + H+ + NADPH in the cytoplasm. glucose 6-phosphate dehydrogenase (EC 1.1.1.49), encoded by ZWF1.
- 6-O-phosphono-D-glucono-1,5-lactone + H2O => 6-phospho-D-gluconate + H+ in the cytoplasm. 6-phosphogluconolactonase (EC 3.1.1.31), encoded by SOL4 or SOL3.
- 6-phospho-D-gluconate + NADP(+) => CO2 + D-ribulose 5-phosphate + NADPH in the cytoplasm. phosphogluconate dehydrogenase (EC 1.1.1.44), encoded by GND2 or GND1.
- D-ribulose 5-phosphate <=> ribose-5-phosphate in the cytoplasm. ribose-5-phosphate isomerase (EC 5.3.1.6), encoded by RKI1.
- ATP + ribose-5-phosphate => AMP + H+ + PRPP in the cytoplasm. phosphoribosylpyrophosphate synthetase (EC 2.7.6.1), encoded by (PRS1 and PRS2) or (PRS1 and PRS3) or (PRS1 and PRS4) or (PRS2 and PRS5) or (PRS4 and PRS5).
- D-xylulose 5-phosphate + ribose-5-phosphate <=> glyceraldehyde 3-phosphate + sedoheptulose 7-phosphate in the cytoplasm. transketolase 1 (EC 2.2.1.1), encoded by TKL2 or TKL1.
- D-fructose 1,6-bisphosphate <=> dihydroxyacetone phosphate + glyceraldehyde 3-phosphate in the cytoplasm. fructose-bisphosphate aldolase (EC 4.1.2.13), encoded by FBA1.
- D-fructose 1-phosphate <=> D-glyceraldehyde + dihydroxyacetone phosphate in the cytoplasm. D-fructose 1-phosphate D-glyceraldehyde-3-phosphate-lyase (EC 4.1.2.13), encoded by FBA1.
- sedoheptulose 1,7-bisphosphate <=> D-erythrose 4-phosphate + dihydroxyacetone phosphate in the cytoplasm. sedoheptulose 1,7-bisphosphate D-glyceraldehyde-3-phosphate-lyase (EC 4.1.2.13), encoded by FBA1.
- dihydroxyacetone phosphate <=> glyceraldehyde 3-phosphate in the cytoplasm. triose-phosphate isomerase (EC 5.3.1.1), encoded by TPI1.
- glyceraldehyde 3-phosphate + NAD + phosphate <=> 1,3-bisphospho-D-glycerate + H+ + NADH in the cytoplasm. glyceraldehyde-3-phosphate dehydrogenase (EC 1.2.1.12), encoded by TDH3 or TDH1 or TDH2.
- 1,3-bisphospho-D-glycerate <=> 2,3-bisphospho-D-glyceric acid + H+ in the cytoplasm. diphosphoglyceromutase (EC 5.4.2.11), encoded by GPM1.
- 1,3-bisphospho-D-glycerate + ADP <=> 3-phosphonato-D-glycerate(3-) + ATP in the cytoplasm. phosphoglycerate kinase (EC 2.7.2.3), encoded by PGK1.
- 3-phosphonato-D-glycerate(3-) + NAD => 3-phospho-hydroxypyruvate + H+ + NADH in the cytoplasm. phosphoglycerate dehydrogenase (EC 1.1.1.399, 1.1.1.95), encoded by SER3 or SER33.
- 3-phosphonato-D-glycerate(3-) <=> 2-phospho-D-glyceric acid in the cytoplasm. phosphoglycerate mutase (EC 5.4.2.11), encoded by YOR283W or GPM1.
- 2-phospho-D-glyceric acid <=> H2O + phosphoenolpyruvate in the cytoplasm. enolase (EC 4.2.1.11), encoded by ERR2 or ENO1 or ENO2 or ERR3 or ERR1.
- ADP + H+ + phosphoenolpyruvate => ATP + pyruvate in the cytoplasm. pyruvate kinase (EC 2.7.1.40), encoded by CDC19 or PYK2.
- ATP + bicarbonate + pyruvate => ADP + H+ + oxaloacetate + phosphate in the cytoplasm. pyruvate carboxylase (EC 6.4.1.1), encoded by PYC2 or PYC1.
- ATP + oxaloacetate => ADP + CO2 + phosphoenolpyruvate in the cytoplasm. phosphoenolpyruvate carboxykinase (EC 4.1.1.49), encoded by PCK1.
- glyceraldehyde 3-phosphate + sedoheptulose 7-phosphate <=> D-erythrose 4-phosphate + D-fructose 6-phosphate in the cytoplasm. transaldolase (EC 2.2.1.2), encoded by NQM1 or TAL1.
- D-erythrose 4-phosphate + D-xylulose 5-phosphate <=> D-fructose 6-phosphate + glyceraldehyde 3-phosphate in the cytoplasm. transketolase 2 (EC 2.2.1.1), encoded by TKL2 or TKL1.
- D-glucose 6-phosphate <=> D-fructose 6-phosphate in the cytoplasm. glucose-6-phosphate isomerase (EC 5.3.1.9), encoded by PGI1. NOTES: alternative MetaNetX ID MNXR130328 (PR #220)
- ATP + D-fructose 6-phosphate => ADP + D-fructose 1,6-bisphosphate + H+ in the cytoplasm. phosphofructokinase (EC 2.7.1.11), encoded by PFK2 or (PFK1 and PFK2).
- D-fructose 1,6-bisphosphate + H2O => D-fructose 6-phosphate + phosphate in the cytoplasm. fructose-bisphosphatase (EC 3.1.3.11), encoded by FBP1. NOTES: alternative MetaNetX ID MNXR144209 (PR #220)
- ATP + sedoheptulose 7-phosphate => ADP + H+ + sedoheptulose 1,7-bisphosphate in the cytoplasm. phosphofructokinase (s7p) (EC 2.7.1.11), encoded by PFK2 or (PFK1 and PFK2).
- H2O + sedoheptulose 1,7-bisphosphate => phosphate + sedoheptulose 7-phosphate in the cytoplasm. sedoheptulose bisphosphatase (EC 3.1.3.37), encoded by SHB17. NOTES: model.S(610,855) curated (PR #222)
- D-ribulose 5-phosphate <=> D-xylulose 5-phosphate in the cytoplasm. ribulose 5-phosphate 3-epimerase (EC 5.1.3.1), encoded by RPE1.
- L-serine => ammonium + pyruvate in the cytoplasm. L-serine deaminase (EC 4.3.1.17, 4.3.1.19), encoded by CHA1.
- isocitrate => glyoxylate + succinate in the cytoplasm. isocitrate lyase (EC 4.1.3.1, 4.1.3.30), encoded by ICL1.
- glyoxylate + L-alanine => L-glycine + pyruvate in the cytoplasm. alanine glyoxylate aminotransferase (EC 2.6.1.44), encoded by AGX1.
- acetyl-CoA + glyoxylate + H2O => (S)-malate + CoA + H+ in the cytoplasm. malate synthase (EC 2.3.3.9), encoded by DAL7 or MLS1.
- fumarate + H2O <=> (S)-malate in the cytoplasm. fumarase, cytoplasmic (EC 4.2.1.2), encoded by FUM1.
- (S)-malate + NAD => H+ + NADH + oxaloacetate in the cytoplasm. malate dehydrogenase, cytoplasmic (EC 1.1.1.37), encoded by MDH2.
- hydrogen sulfide + O-acetyl-L-serine => acetate + L-cysteine in the cytoplasm. cysteine synthase (EC 2.5.1.47, 2.5.1.49), encoded by MET17. NOTES: model.S(601,277) curated (PR #222)
- acetate + ATP + CoA => acetyl-CoA + AMP + diphosphate in the cytoplasm. acetyl-CoA synthetase (EC 6.2.1.1), encoded by ACS1 or ACS2.
- 2 acetyl-CoA <=> acetoacetyl-CoA + CoA in the cytoplasm. acetyl-CoA C-acetyltransferase (EC 2.3.1.9), encoded by ERG10.
- ATP + glycerone => ADP + dihydroxyacetone phosphate + H+ in the cytoplasm. dihydroxyacetone kinase (EC 2.7.1.28, 2.7.1.29), encoded by DAK2 or DAK1.
- ATP + D-fructose => ADP + D-fructose 6-phosphate + H+ in the cytoplasm. hexokinase (D-fructose:ATP) (EC 2.7.1.1), encoded by NGK1 or HXK1 or HXK2.
- ATP + D-glucose => ADP + D-glucose 6-phosphate + H+ in the cytoplasm. hexokinase (D-glucose:ATP) (EC 2.7.1.1, 2.7.1.2), encoded by NGK1 or GLK1 or HXK1 or HXK2 or EMI2. Alternative Name: ATP D-glucose 6-phosphotransferase
- ATP + D-mannose => ADP + D-mannose 6-phosphate + H+ in the cytoplasm. hexokinase (D-mannose:ATP) (EC 2.7.1.1), encoded by NGK1 or HXK1 or HXK2.
- isocitrate + NADP(+) => 2-oxoglutarate + CO2 + NADPH in the peroxisome. isocitrate dehydrogenase (NADP+), peroxisomal (EC 1.1.1.42), encoded by IDP3.
- 2-oxoglutarate + L-aspartate <=> L-glutamate + oxaloacetate in the peroxisome. aspartate transaminase (EC 2.6.1.1), encoded by AAT2.
- 3-(4-hydroxyphenyl)pyruvate + L-glutamate => 2-oxoglutarate + L-tyrosine in the peroxisome. tyrosine transaminase (EC 2.6.1.1), encoded by AAT2.
- 2-oxoglutarate + erythro-4-hydroxy-L-glutamic acid => 4-hydroxy-2-oxoglutarate + L-glutamate in the peroxisome. L-erythro-4-hydroxyglutamate:2-oxoglutarate aminotransferase (EC 2.6.1.1), encoded by AAT2.
- acetyl-CoA + H2O + oxaloacetate => citrate + CoA + H+ in the peroxisome. citrate synthase, peroxisomal (EC 2.3.3.16), encoded by CIT2.
- (S)-malate + NAD <=> H+ + NADH + oxaloacetate in the peroxisome. malate dehydrogenase, peroxisomal (EC 1.1.1.37), encoded by MDH3.
- ATP + CoA + itaconate <=> ADP + itaconyl-CoA + phosphate in the mitochondrion. itaconate-CoA ligase (ADP-forming) (EC 6.2.1.5), encoded by LSC2 and LSC1.
- L-threonine => 2-oxobutanoate + ammonium in the cytoplasm. L-threonine deaminase (EC 4.3.1.17, 4.3.1.19), encoded by CHA1.
- L-threonine => 2-oxobutanoate + ammonium in the mitochondrion. L-threonine deaminase (EC 4.3.1.19), encoded by ILV1.
- acetyl-CoA + glyoxylate + H2O => (S)-malate + CoA + H+ in the peroxisome. malate synthase (EC 2.3.3.9), encoded by MLS1.
- (2S,3R)-3-hydroxybutane-1,2,3-tricarboxylic acid => pyruvate + succinate in the mitochondrion. methylisocitrate lyase (EC 4.1.3.30), encoded by ICL2.
- methanethiol + O-acetyl-L-homoserine => acetate + H+ + L-methionine in the cytoplasm. O-acetylhomoserine (thiol)-lyase (EC 2.5.1.47, 2.5.1.49), encoded by MET17.
- hydrogen sulfide + O-acetyl-L-homoserine => acetate + L-homocysteine in the cytoplasm. O-acetylhomoserine (thiol)-lyase (EC 2.5.1.47, 2.5.1.49), encoded by MET17. NOTES: model.S(601,655) curated (PR #222)
- 5,10-methenyl-THF + H2O => 5-formyltetrahydrofolic acid + H+ in the mitochondrion. tetrahydrofolate aminomethyltransferase (EC 1.4.4.2, 1.8.1.4, 2.1.2.10), encoded by GCV3 and GCV1 and LPD1 and GCV2.
- formaldehyde + glutathione + NAD => H+ + NADH + S-formylglutathione in the cytoplasm. formaldehyde dehydrogenase (EC 1.1.1.-, 1.1.1.1, 1.1.1.284), encoded by SFA1.
- H2O + S-formylglutathione <=> formate + glutathione + H+ in the cytoplasm. S-formylglutathione hydralase (EC 3.1.2.12), encoded by YJL068C.
- formate + NAD => CO2 + NADH in the cytoplasm. formate dehydrogenase (EC 1.2.1.2), encoded by FDH1.